Results_151012_ethanol_0.25_iMM904_NADcorrected_1127_FTHFLm_YPEtoh_g_m_n_c (tlawrence3/Tasmanian-Devil): Methionine Metabolism
Organism: Saccharomyces cerevisiae S288C
10 reactions and 10 genes.
The model file names no subsystems; reactions are grouped by the subsystem or pathway that their identifiers have in BiGG, VMH, KEGG or MetaCyc, so a group may be only a fragment of its pathway.

reaction | equation | compartment | EC | gene rule | PMID
Adenosylhomocysteinase | S Adenosyl L homocysteine -> Adenosine + L_Homocysteine | cytosol | 3.3.1.1 | SAH1 | -
Methionine synthase | 5_Methyltetrahydrofolate + L_Homocysteine -> L_Methionine + 5 6 7 8 Tetrahydrofolate | cytosol | 2.1.1.13 | MET6 | -
Methionine adenosyltransferase | AMP + L_Methionine -> S Adenosyl L methionine | cytosol | 2.5.1.6 | SAM2 or SAM1 | -
Cystathione b lyase  peroxisomal | L_Cystathionine -> L_Homocysteine + Pyruvate | peroxisome | 4.4.1.8 | STR3 | -
Homoserine O trans acetylase | Acetyl_CoA + L_Homoserine <-> O Acetyl L homoserine + Coenzyme_A | cytosol | 2.3.1.31 | MET2 | -
Metb1 (rev) | O Acetyl L homoserine + L_Cysteine -> Acetate + L_Cystathionine | cytosol | 2.5.1.48 | STR2 | -
Cystathionine g lyase | L_Cystathionine -> 2_Oxobutanoate + L_Cysteine | cytosol | 4.4.1.1 | CYS3 | -
O succinylhomoserine lyase  elimination   reversible | O Succinyl L homoserine <-> 2_Oxobutanoate + Succinate | cytosol | 2.5.1.48, 4.2.99.9, 4.3.1 | YML082W | -
O-succinylhomoserine lyase (L-cysteine) | L_Cysteine + O Succinyl L homoserine -> L_Cystathionine + Succinate | cytosol | 2.5.1.48 | - | -
Cystathionine b-lyase | L_Cystathionine -> L_Homocysteine + Pyruvate | cytosol | 4.4.1.8 | IRC7 | -